AGORA2 Salmonella enterica subsp enterica serovar Enteritidis str CDC 2010K 1010: Biotin metabolism
Organism: Salmonella enterica subsp enterica serovar Enteritidis str CDC 2010K 1010
17 reactions and 9 genes.

1. 8-amino-7-oxononanoate synthase (AOXSr), EC 2.3.1.47
   L-alanine + H+ + Pimeloyl-CoA <-> 8-Amino-7-oxononanoate + CO2 + CoA  (cytosol)

2. adenosylmethionine-8-amino-7-oxononanoate transaminase (AMAOTr), EC 2.6.1.62
   8-Amino-7-oxononanoate + S-Adenosyl-L-methionine <-> S-Adenosyl-4-methylthio-2-oxobutanoate + 7,8-Diaminononanoate  (cytosol)
   Genes: 885382.3.3322.peg

3. dethiobiotin synthase (DBTS), EC 6.3.3.3
   ATP + CO2 + 7,8-Diaminononanoate -> ADP + Dethiobiotin + 3 H+ + phosphate  (cytosol)
   Genes: 885382.3.1769.peg or 885382.3.3318.peg

4. Biotin synthase (BTS4), EC 2.8.1.6
   S-Adenosyl-L-methionine + Dethiobiotin + Sulfur -> Biotin + 5-Deoxyadenosine + H+ + L-methionine  (cytosol)
   Genes: 885382.3.3321.peg

5. Biotin sulfoxide reductase (BSORx), EC 1.-.-.-
   d-biotin d-sulfoxide + H+ + NADH -> Biotin + H2O + NAD+  (cytosol)
   Genes: SEEE1010_RS27055

6. Biotin sulfoxide reductase (BSORy), EC 1.-.-.-
   d-biotin d-sulfoxide + H+ + NADPH -> Biotin + H2O + NADP+  (cytosol)
   Genes: SEEE1010_RS27055

7. biotin-carboxyl-carrier-protein:carbon-dioxide ligase (ADP-forming) (BTNCLi)
   Holocarboxylase (biotin covalent bound to Lys residue of apoC) + ATP + Bicarbonate -> ADP + Carboxybiotin-carboxyl-carrier protein + H+ + phosphate  (cytosol)
   Genes: SEEE1010_RS33850 and unknown gene and SEEE1010_RS25030 and SEEE1010_RS33845

8. Malonyl-CoA methyltransferase BioC (MALCOAMT), EC 2.1.1.197
   S-Adenosyl-L-methionine + Malonyl-CoA -> S-Adenosyl-L-homocysteine + Malonyl-CoA methyl ester  (cytosol)

9. Malonyl-CoA condensation catalyzed by FabH (MALCOACD)
   H+ + Malonyl-[acyl-carrier protein] + Malonyl-CoA methyl ester -> 3-ketoglutaryl-ACP methyl ester + CO2 + CoA  (cytosol)

10. 3-ketoacyl-ACP-reductase (FabG) (3OAACPR1)
   3-ketoglutaryl-ACP methyl ester + H+ + NADPH -> 3-hydroxyglutaryl-ACP methyl ester + NADP+  (cytosol)

11. 3-hydroxyacyl-ACP-dehydratase (FabZ) (3HACPR1)
   3-hydroxyglutaryl-ACP methyl ester -> Enoylglutaryl-ACP methyl ester + H2O  (cytosol)

12. Enoyl-ACP-reductase (FabI) (EACPR1)
   Enoylglutaryl-ACP methyl ester + H+ + NADPH -> Glutaryl-ACP methyl ester + NADP+  (cytosol)

13. Glutaryl-ACP condensation catalyzed by FabB or FabF (GACPCD)
   Glutaryl-ACP methyl ester + H+ + Malonyl-[acyl-carrier protein] -> 3-ketopimeloyl-ACP methyl ester + acyl carrier protein + CO2  (cytosol)

14. 3-ketoacyl-ACP-reductase (FabG) (3OAACPR2)
   3-ketopimeloyl-ACP methyl ester + H+ + NADPH -> 3-hydroxypimeloyl-ACP methyl ester + NADP+  (cytosol)

15. 3-hydroxyacyl-ACP-dehydratase (FabZ) (3HACPR2)
   3-hydroxypimeloyl-ACP methyl ester -> Enoylpimeloyl-ACP methyl ester + H2O  (cytosol)

16. Enoyl-ACP-reductase (FabI) (EACPR2)
   Enoylpimeloyl-ACP methyl ester + H+ + NADPH -> NADP+ + Pimeloyl-ACP methyl ester  (cytosol)

17. Cleavage of ester from pimeloyl-ACP methyl ester (BioH) (PMACPME), EC 3.1.1.85
   H2O + Pimeloyl-ACP methyl ester -> H+ + methanol + Pimeloyl-ACP  (cytosol)
   Genes: 885382.3.547_4.peg